Nitrotoluene degradation in an organism or community that the file does not name
Subsystem of Model Exported from COBRA Toolbox (davinsaviro/21soilGEMs), a genome-scale metabolic model of an organism or community that the file does not name. It holds 4 reactions and 3 genes.

1. rxn07804
   2 NADPH + 2 H+ + Trinitrotoluene <=> H2O + 2 NADP+ + 4-Hydroxylamino-2,6-dinitrotoluene  (cytoplasm)
   Genes: Cau_ji_chr_2701 or Cau_ji_pla_0130
   Note: Included by getKEGGModelForOrganism (using HMMs)

2. rxn07807
   2 NADH + 2 H+ + Trinitrotoluene <=> H2O + 2 NAD+ + 4-Hydroxylamino-2,6-dinitrotoluene  (cytoplasm)
   Genes: Cau_ji_chr_2701 or Cau_ji_pla_0130
   Note: Included by getKEGGModelForOrganism (using HMMs)

3. rxn07832
   2 NADH + 2 H+ + Trinitrotoluene <=> H2O + 2 NAD+ + 2-Hydroxylamino-4,6-dinitrotoluene  (cytoplasm)
   Genes: Cau_ji_chr_2701 or Cau_ji_pla_0130
   Note: Included by getKEGGModelForOrganism (using HMMs)

4. 2,4-dinitrotoluene,NADH:oxygen oxidoreductase (4,5-hydroxylating, nitrite-releasing)
   NADH + Oxygen + H+ + 2,4-Dinitrotoluene <=> NAD+ + Nitrite + 4-Methyl-5-nitrocatechol  (cytoplasm)
   Genes: Cau_ji_chr_0683
   Note: Included by getKEGGModelForOrganism (using HMMs)